Fructose and mannose metabolism in Bifidobacterium animalis lactis Bi 07
Subsystem of AGORA2 Bifidobacterium animalis lactis Bi 07, a genome-scale metabolic model of Bifidobacterium animalis lactis Bi 07, version 2.01. It holds 7 reactions and 7 genes.

1. D-Fructose 1-Phosphate D-Glyceraldehyde-3-Phosphate-Lyase (FBA2), EC 4.1.2.13
   D-Fructose 1-phosphate <-> Dihydroxyacetone phosphate + D-Glyceraldehyde  (cytosol)
   Genes: 742729.5.peg.126

2. Mannose-1-Phosphate Guanylyltransferase (GDP) (MAN1PT2), EC 2.7.7.22
   GDP + H+ + D-Mannose 1-phosphate -> GDP-alpha-D-mannose(2-) + phosphate  (cytosol)
   Genes: 742729.5.peg.299

3. Mannose-6-Phosphate Isomerase (MAN6PI), EC 5.3.1.8
   D-Mannose 6-phosphate <-> D-Fructose 6-phosphate  (cytosol)
   Genes: 742729.5.peg.460

4. D-Fructose-6-phosphate D-erythrose-4-phosphate-lyase (F6PE4PL), EC 4.1.2.22
   D-Fructose 6-phosphate + phosphate -> Acetyl phosphate + D-Erythrose 4-phosphate + H2O  (cytosol)
   Genes: 742729.5.peg.976

5. Alpha-galactosidase (EC 3.2.1.22) (MANA4)
   H2O + mannotriose (beta-1,4) <-> D-Galactose + Melibiose  (cytosol)
   Genes: 742729.5.peg.1593 or 742729.5.peg.1533

6. xylose isomerase (XYLI2), EC 5.3.1.5
   D-glucose <-> D-Fructose  (cytosol)
   Genes: 742729.5.peg.519

7. Hexokinase (D-Fructose:ATP) (HEX7), EC 2.7.1.1, 2.7.1.4
   ATP + D-Fructose -> ADP + D-Fructose 6-phosphate + H+  (cytosol)